AGORA2 Staphylococcus aureus M0622: Glutathione metabolism
Organism: Staphylococcus aureus M0622
6 reactions and 4 genes.

- L-3-Cyanoalanine + L-glutamate + H+ <=> gamma-Glutamyl-beta-cyanoalanine + H2O in the cytosol. (5-Glutamyl)-peptide:amino-acid 5-glutamyltransferase (EC 2.3.2.2), encoded by U33_RS04815. MetaNetX MNXR74185.
- L-3-Cyanoalanine + L-glutamate + 2 H+ => gamma-Glutamyl-3-aminopropiononitrile + CO2 + H2O in the cytosol. (5-Glutamyl)-peptide:amino-acid 5-glutamyltransferase (EC 2.3.2.2), encoded by U33_RS04815. MetaNetX MNXR79647.
- L-cysteinylglycine + H2O => L-cysteine + Glycine in the cytosol. Alanyl Aminopeptidase (Cys-Gly) (EC 3.4.11.1, 3.4.11.2, 3.4.11.23, 3.4.13.-, 3.4.13.18), encoded by U33_RS13320 or U33_RS08210 or U33_RS11095. Rhea 28786; KEGG R00899; MetaNetX MNXR95828.
- ATP + L-cysteine + L-glutamate => ADP + gamma-L-Glutamyl-L-cysteine + H+ + phosphate in the cytosol. Gamma-Glutamylcysteine Synthetase (EC 6.3.2.2), no gene assigned. Rhea 13288; KEGG R00894; MetaNetX MNXR100074.
- ATP + gamma-L-Glutamyl-L-cysteine + Glycine => ADP + Reduced glutathione + H+ + phosphate in the cytosol. Glutathione Synthetase (EC 6.3.2.3), no gene assigned. Rhea 13560; KEGG R00497; MetaNetX MNXR100450.
- L-cysteinylglycine + L-glutamate => Reduced glutathione + H2O in the cytosol. Gamma-glutamyltransferase (EC 2.3.2.2), encoded by U33_RS04815. MetaNetX MNXR31648.